Microbial metabolism in diverse environments - Shewanella psychrotolerans (part 2 of 2)
KEGG pathway spsj01120
Organism: Shewanella psychrotolerans (Prokaryotes > Bacteria > other Gammaproteobacteria > Shewanella)
The steps and any description are KEGG's general ones. This genome's genes are matched to them by orthology.
Only part of this genome's gene assignments is listed here.

[Further reactions]
- Pyruvate <=> Phosphoenolpyruvate. ATP + Pyruvate <=> ADP + Phosphoenolpyruvate (R00200, EC 2.7.1.40). Catalysed by pyruvate kinase: pyk (K0I62_10560).
- Pyruvate <=> Acetyl-CoA. Pyruvate + CoA + NAD+ <=> Acetyl-CoA + CO2 + NADH + H+ (R00209, EC 1.2.1.104). Catalysed by pyruvate dehydrogenase E1 component: aceE (K0I62_17250); dihydrolipoyl dehydrogenase: lpdA (K0I62_17240); pyruvate dehydrogenase E2 component (dihydrolipoyllysine-residue acetyltransferase): aceF (K0I62_17245).
- Pyruvate <=> Acetyl-CoA. Acetyl-CoA + Formate <=> CoA + Pyruvate (R00212, EC 2.3.1.54). Catalysed by formate C-acetyltransferase: pflB (K0I62_07410).
- Succinate semialdehyde <=> Succinate. Succinate semialdehyde + NAD+ + H2O <=> Succinate + NADH + H+ (R00713, EC 1.2.1.16). Catalysed by succinate-semialdehyde dehydrogenase / glutarate-semialdehyde dehydrogenase: K0I62_16105.
- Succinate semialdehyde <=> Succinate. Succinate semialdehyde + NADP+ + H2O <=> Succinate + NADPH + H+ (R00714, EC 1.2.1.16, 1.2.1.79). Catalysed by succinate-semialdehyde dehydrogenase / glutarate-semialdehyde dehydrogenase: K0I62_16105.
- L-Glutamate <=> L-Glutamine. 2 L-Glutamate + NADP+ <=> L-Glutamine + 2-Oxoglutarate + NADPH + H+ (R00114, EC 1.4.1.13). Catalysed by glutamate synthase (NADPH) large chain: gltB.
- 2-Oxoglutarate <=> Succinyl-CoA. 2-Oxoglutarate + CoA + NAD+ <=> Succinyl-CoA + CO2 + NADH + H+ (R08549, EC 1.2.1.105). Catalysed by 2-oxoglutarate dehydrogenase E1 component: sucA (K0I62_11560); dihydrolipoyl dehydrogenase: lpdA; 2-oxoglutarate dehydrogenase E2 component (dihydrolipoamide succinyltransferase): odhB (K0I62_11555).
- 4-Aminobutanoate <=> Succinate semialdehyde. 4-Aminobutanoate + 2-Oxoglutarate <=> Succinate semialdehyde + L-Glutamate (R01648, EC 2.6.1.19). Catalysed by 4-aminobutyrate aminotransferase / (S)-3-amino-2-methylpropionate transaminase / 5-aminovalerate transaminase: gabT.
- L-Glutamate <=> L-Glutamyl-tRNA(Glu). tRNA(Glu) + L-Glutamate + ATP <=> L-Glutamyl-tRNA(Glu) + Diphosphate + AMP (R05578, EC 6.1.1.17). Catalysed by glutamyl-tRNA synthetase: gltX (K0I62_12515).
- L-Glutamyl-tRNA(Glu) <=> (S)-4-Amino-5-oxopentanoate. L-Glutamyl-tRNA(Glu) + NADPH + H+ <=> (S)-4-Amino-5-oxopentanoate + tRNA(Glu) + NADP+ (R04109, EC 1.2.1.70). Catalysed by glutamyl-tRNA reductase: hemA (K0I62_14305).
- (S)-4-Amino-5-oxopentanoate <=> 5-Aminolevulinate. 5-Aminolevulinate <=> (S)-4-Amino-5-oxopentanoate (R02272, EC 5.4.3.8). Catalysed by glutamate-1-semialdehyde 2,1-aminomutase: hemL (K0I62_15005).
- 5-Aminolevulinate <=> Porphobilinogen. 2 5-Aminolevulinate <=> Porphobilinogen + 2 H2O (R00036, EC 4.2.1.24). Catalysed by porphobilinogen synthase: hemB (K0I62_17085).
- Porphobilinogen <=> Hydroxymethylbilane. 4 Porphobilinogen + H2O <=> Hydroxymethylbilane + 4 Ammonia (R00084, EC 2.5.1.61). Catalysed by hydroxymethylbilane synthase: hemC (K0I62_17585).
- Uroporphyrinogen III <=> Precorrin 2. 2 S-Adenosyl-L-methionine + Uroporphyrinogen III <=> 2 S-Adenosyl-L-homocysteine + Precorrin 2 (R03194, EC 2.1.1.107). Catalysed by uroporphyrin-III C-methyltransferase / precorrin-2 dehydrogenase / sirohydrochlorin ferrochelatase: cobA (K0I62_18995); uroporphyrin-III C-methyltransferase: cobA (K0I62_03310); uroporphyrin-III C-methyltransferase: K0I62_17595.
- Precorrin 2 <=> Sirohydrochlorin. Precorrin 2 + NAD+ <=> Sirohydrochlorin + NADH + H+ (R03947, EC 1.3.1.76). Catalysed by uroporphyrin-III C-methyltransferase / precorrin-2 dehydrogenase / sirohydrochlorin ferrochelatase: cobA.
- Isocitrate <=> Glyoxylate. Isocitrate <=> Succinate + Glyoxylate (R00479, EC 4.1.3.1). Catalysed by isocitrate/methylisocitrate lyase: aceA.
- 3-Phospho-D-glycerate <=> 3-Phosphonooxypyruvate. 3-Phospho-D-glycerate + NAD+ <=> 3-Phosphonooxypyruvate + NADH + H+ (R01513, EC 1.1.1.95). Catalysed by D-3-phosphoglycerate dehydrogenase / 2-oxoglutarate reductase: serA (K0I62_16230).
- D-Fructose 6-phosphate <=> D-Erythrose 4-phosphate. D-Fructose 6-phosphate + Orthophosphate <=> Acetyl phosphate + D-Erythrose 4-phosphate + H2O (R00761, EC 4.1.2.22). Catalysed by xylulose-5-phosphate/fructose-6-phosphate phosphoketolase: K0I62_14590.
- Glutaconyl-1-CoA <=> Crotonoyl-CoA. Glutaconyl-1-CoA <=> Crotonoyl-CoA + CO2 (R03028, EC 1.3.8.6, 7.2.4.5). Catalysed by carboxybiotin decarboxylase: K0I62_05365.
- L-Serine <=> O-Acetyl-L-serine. L-Serine + Acetyl-CoA <=> O-Acetyl-L-serine + CoA (R00586, EC 2.3.1.30). Catalysed by serine O-acetyltransferase: cysE (K0I62_07920).
- Hydrogen sulfide + O-Acetyl-L-serine <=> Acetate + L-Cysteine. O-Acetyl-L-serine + Hydrogen sulfide <=> L-Cysteine + Acetate (R00897, EC 2.5.1.47). Catalysed by cysteine synthase: cysK (K0I62_07220), K0I62_10630.
- L-Serine <=> 5,10-Methylenetetrahydromethanopterin. L-Serine + 5,6,7,8-Tetrahydromethanopterin <=> 5,10-Methylenetetrahydromethanopterin + Glycine + H2O (R09099, EC 2.1.2.1). Catalysed by glycine hydroxymethyltransferase: K0I62_05145.
- 2-Phospho-D-glycerate <=> 3-Phospho-D-glycerate (R01518, EC 5.4.2.12). Catalysed by 2,3-bisphosphoglycerate-independent phosphoglycerate mutase: gpmM (K0I62_18875).
- alpha-D-Glucose 6-phosphate <=> beta-D-Fructose 6-phosphate (R02740, EC 5.3.1.9). Catalysed by glucose-6-phosphate isomerase: pgi.
- Homogentisate <=> 4-Maleylacetoacetate. Homogentisate + Oxygen <=> 4-Maleylacetoacetate (R02519, EC 1.13.11.5). Catalysed by homogentisate 1,2-dioxygenase: K0I62_11210.
- 4-Maleylacetoacetate <=> 4-Fumarylacetoacetate (R03181, EC 5.2.1.2). Catalysed by maleylacetoacetate isomerase: maiA (K0I62_12595).
- Formate <=> CO2. Formate + NAD+ <=> H+ + CO2 + NADH (R00519, EC 1.17.1.9). Catalysed by formate dehydrogenase major subunit: K0I62_00280, K0I62_00300, fdhF (K0I62_03755); formate dehydrogenase iron-sulfur subunit: fdh3B (K0I62_00285), fdh3B (K0I62_00305); formate dehydrogenase subunit gamma: K0I62_00290, K0I62_00310.
- S-(Hydroxymethyl)glutathione <=> S-Formylglutathione. S-(Hydroxymethyl)glutathione + NAD+ <=> S-Formylglutathione + NADH + H+ (R06983, EC 1.1.1.284). Catalysed by S-(hydroxymethyl)glutathione dehydrogenase / alcohol dehydrogenase: K0I62_12000.
- S-Formylglutathione <=> Formate. S-Formylglutathione + H2O <=> Formate + Glutathione (R00527, EC 3.1.2.12). Catalysed by S-formylglutathione hydrolase: fghA (K0I62_11995).
- D-Gluconic acid <=> 2-Keto-D-gluconic acid. D-Gluconic acid + FAD <=> 2-Keto-D-gluconic acid + FADH2 (R01741, EC 1.1.99.3). Catalysed by gluconate 2-dehydrogenase alpha chain: K0I62_04805.
- L-Aspartate 4-semialdehyde <=> (2S,4S)-4-Hydroxy-2,3,4,5-tetrahydrodipicolinate. L-Aspartate 4-semialdehyde + Pyruvate <=> (2S,4S)-4-Hydroxy-2,3,4,5-tetrahydrodipicolinate + H2O (R10147, EC 4.3.3.7). Catalysed by 4-hydroxy-tetrahydrodipicolinate synthase: dapA (K0I62_10910).
- 3-Hydroxypimeloyl-CoA <=> 3-Oxopimeloyl-CoA. 3-Hydroxypimeloyl-CoA + NAD+ <=> 3-Oxopimeloyl-CoA + NADH + H+ (R05305, EC 1.1.1.35). Catalysed by 3-hydroxyacyl-CoA dehydrogenase / enoyl-CoA hydratase / 3-hydroxybutyryl-CoA epimerase: fadJ; 3-hydroxyacyl-CoA dehydrogenase / enoyl-CoA hydratase / 3-hydroxybutyryl-CoA epimerase / enoyl-CoA isomerase: fadB.
- 3-Oxopimeloyl-CoA <=> Glutaryl-CoA. 3-Oxopimeloyl-CoA + CoA <=> Glutaryl-CoA + Acetyl-CoA (R05586, EC 2.3.1.16). Catalysed by acetyl-CoA acyltransferase: fadA, fadI.
- Ammonia <=> L-Glutamine. ATP + L-Glutamate + Ammonia <=> ADP + Orthophosphate + L-Glutamine (R00253, EC 6.3.1.2). Catalysed by glutamine synthetase: glnA (K0I62_01280), K0I62_15155.
- Acrylic acid <=> Acrylamide. Acrylic acid + Ammonia <=> Acrylamide + H2O (R05551, EC 3.5.1.4). Catalysed by amidase: K0I62_02240.
- 3'-Phosphoadenylyl sulfate <=> Adenylyl sulfate. 3'-Phosphoadenylyl sulfate + H2O <=> Adenylyl sulfate + Orthophosphate (R00508, EC 3.1.3.7). Catalysed by 3'(2'), 5'-bisphosphate nucleotidase: cysQ (K0I62_00585), cysQ (K0I62_12655).
- O-Succinyl-L-homoserine + Hydrogen sulfide <=> L-Homocysteine + Succinate (R01288, EC 2.5.1.48). Catalysed by cystathionine gamma-synthase: metB (K0I62_02655).
- Thiosulfate <=> Sulfite. Thiosulfate + Cyanide ion <=> Sulfite + Thiocyanate (R01931, EC 2.8.1.1). Catalysed by thiosulfate/3-mercaptopyruvate sulfurtransferase: K0I62_04415; thiosulfate sulfurtransferase: glpE (K0I62_18475).
- Thiosulfate <=> Hydrogen sulfide. Thiosulfate + Menaquinol <=> Sulfite + Hydrogen sulfide + Menaquinone (R10149, EC 1.8.5.5). Catalysed by thiosulfate reductase / polysulfide reductase chain A: phsA (K0I62_03005).
- D-Glucose 1-phosphate <=> UDP-glucose. UTP + D-Glucose 1-phosphate <=> Diphosphate + UDP-glucose (R00289, EC 2.7.7.9). Catalysed by UTP--glucose-1-phosphate uridylyltransferase: galU (K0I62_12620), galU (K0I62_12690).
- O-Phospho-L-serine <=> L-Serine. O-Phospho-L-serine + H2O <=> L-Serine + Orthophosphate (R00582, EC 3.1.3.3). Catalysed by phosphoserine phosphatase: serB (K0I62_13870).
- (R)-Lactate <=> Pyruvate. (R)-Lactate + NAD+ <=> Pyruvate + NADH + H+ (R00704, EC 1.1.1.28). Catalysed by D-lactate dehydrogenase: K0I62_03680.
- Ethanol <=> Acetaldehyde. Ethanol + NAD+ <=> Acetaldehyde + NADH + H+ (R00754, EC 1.1.1.1). Catalysed by S-(hydroxymethyl)glutathione dehydrogenase / alcohol dehydrogenase: K0I62_12000; acetaldehyde dehydrogenase / alcohol dehydrogenase: adhE; alcohol dehydrogenase: yiaY (K0I62_05080).
- D-Fructose 1-phosphate <=> Glycerone phosphate. D-Fructose 1-phosphate <=> Glycerone phosphate + D-Glyceraldehyde (R02568, EC 4.1.2.13). Catalysed by fructose-bisphosphate aldolase, class II: fba.
- D-Glucose 1-phosphate <=> alpha-D-Glucose 6-phosphate (R00959, EC 5.4.2.2). Catalysed by phosphoglucomutase: pgm (K0I62_10090).
- Butanal <=> Butanoyl-CoA. Butanal + CoA + NAD+ <=> Butanoyl-CoA + NADH + H+ (R01172, EC 1.2.1.10). Catalysed by acetaldehyde dehydrogenase / alcohol dehydrogenase: adhE.
- Butanoyl-CoA <=> Crotonoyl-CoA. Butanoyl-CoA + NAD+ <=> Crotonoyl-CoA + NADH + H+ (R01171, EC 1.3.1.44). Catalysed by enoyl-[acyl-carrier protein] reductase / trans-2-enoyl-CoA reductase (NAD+): K0I62_06675.
- Benzoyl phosphate <=> Benzoate. Benzoyl phosphate + H2O <=> Benzoate + Orthophosphate (R01421, EC 3.6.1.7). Catalysed by acylphosphatase: K0I62_11700.
- Pyridoxamine <=> Pyridoxal. Pyridoxamine + H2O + Oxygen <=> Pyridoxal + Ammonia + Hydrogen peroxide (R01710, EC 1.4.3.5). Catalysed by pyridoxamine 5'-phosphate oxidase: pdxH (K0I62_11730).
- Pyridoxine <=> Pyridoxal. Pyridoxine + Oxygen <=> Pyridoxal + Hydrogen peroxide (R01711, EC 1.4.3.5). Catalysed by pyridoxamine 5'-phosphate oxidase: pdxH.
- L-Homoserine <=> O-Phospho-L-homoserine. ATP + L-Homoserine <=> ADP + O-Phospho-L-homoserine (R01771, EC 2.7.1.39). Catalysed by homoserine kinase: thrB (K0I62_14645).
- O-Phospho-L-homoserine <=> L-Threonine. O-Phospho-L-homoserine + H2O <=> L-Threonine + Orthophosphate (R01466, EC 4.2.3.1). Catalysed by threonine synthase: thrC (K0I62_14640).
- L-Threonine <=> Glycine. L-Threonine <=> Glycine + Acetaldehyde (R00751, EC 4.1.2.48). Catalysed by threonine aldolase: ltaE (K0I62_05040).
- L-Homoserine <=> L-Aspartate 4-semialdehyde. L-Homoserine + NAD+ <=> L-Aspartate 4-semialdehyde + NADH + H+ (R01773, EC 1.1.1.3). Catalysed by bifunctional aspartokinase / homoserine dehydrogenase 1: thrA; bifunctional aspartokinase / homoserine dehydrogenase 2: K0I62_02660.
- L-Homoserine <=> L-Aspartate 4-semialdehyde. L-Homoserine + NADP+ <=> L-Aspartate 4-semialdehyde + NADPH + H+ (R01775, EC 1.1.1.3). Catalysed by bifunctional aspartokinase / homoserine dehydrogenase 1: thrA; bifunctional aspartokinase / homoserine dehydrogenase 2: K0I62_02660.
- L-Homoserine <=> O-Succinyl-L-homoserine. Succinyl-CoA + L-Homoserine <=> CoA + O-Succinyl-L-homoserine (R01777, EC 2.3.1.46). Catalysed by homoserine O-succinyltransferase/O-acetyltransferase: metA (K0I62_06470).
- N-Succinyl-LL-2,6-diaminoheptanedioate <=> LL-2,6-Diaminoheptanedioate. N-Succinyl-LL-2,6-diaminoheptanedioate + H2O <=> Succinate + LL-2,6-Diaminoheptanedioate (R02734, EC 3.5.1.18). Catalysed by succinyl-diaminopimelate desuccinylase: dapE (K0I62_10345).
- LL-2,6-Diaminoheptanedioate <=> meso-2,6-Diaminoheptanedioate (R02735, EC 5.1.1.7). Catalysed by diaminopimelate epimerase: dapF (K0I62_17560).
- meso-2,6-Diaminoheptanedioate <=> L-Lysine. meso-2,6-Diaminoheptanedioate <=> L-Lysine + CO2 (R00451, EC 4.1.1.20). Catalysed by diaminopimelate decarboxylase: lysA (K0I62_17565).
- 2-Carboxy-2,5-dihydro-5-oxofuran-2-acetate <=> 2-Oxo-2,3-dihydrofuran-5-acetate. 2-Carboxy-2,5-dihydro-5-oxofuran-2-acetate <=> 2-Oxo-2,3-dihydrofuran-5-acetate + CO2 (R03470, EC 4.1.1.44). Catalysed by 4-carboxymuconolactone decarboxylase: K0I62_18265.
- 3-Hydroxy-3-(4-methylpent-3-en-1-yl)glutaryl-CoA <=> 7-Methyl-3-oxo-6-octenoyl-CoA. 3-Hydroxy-3-(4-methylpent-3-en-1-yl)glutaryl-CoA <=> 7-Methyl-3-oxo-6-octenoyl-CoA + Acetate (R08090, EC 4.1.3.4). Catalysed by hydroxymethylglutaryl-CoA lyase: K0I62_06355.
- 7-Methyl-3-oxo-6-octenoyl-CoA <=> 5-Methylhex-4-enoyl-CoA + Acetyl-CoA. 7-Methyl-3-oxo-6-octenoyl-CoA + CoA <=> 5-Methylhex-4-enoyl-CoA + Acetyl-CoA (R08091, EC 2.3.1.16). Catalysed by acetyl-CoA acyltransferase: fadA, fadI.
- (2E)-5-Methylhexa-2,4-dienoyl-CoA <=> 3-Hydroxy-5-methylhex-4-enoyl-CoA. (2E)-5-Methylhexa-2,4-dienoyl-CoA + H2O <=> 3-Hydroxy-5-methylhex-4-enoyl-CoA (R08093, EC 4.2.1.17). Catalysed by enoyl-CoA hydratase: K0I62_01350, K0I62_02760; 3-hydroxyacyl-CoA dehydrogenase / enoyl-CoA hydratase / 3-hydroxybutyryl-CoA epimerase: fadJ; 3-hydroxyacyl-CoA dehydrogenase / enoyl-CoA hydratase / 3-hydroxybutyryl-CoA epimerase / enoyl-CoA isomerase: fadB.
- 3-Hydroxy-5-methylhex-4-enoyl-CoA <=> 5-Methyl-3-oxo-4-hexenoyl-CoA. 3-Hydroxy-5-methylhex-4-enoyl-CoA + NAD+ <=> 5-Methyl-3-oxo-4-hexenoyl-CoA + NADH + H+ (R08094, EC 1.1.1.35). Catalysed by 3-hydroxyacyl-CoA dehydrogenase / enoyl-CoA hydratase / 3-hydroxybutyryl-CoA epimerase: fadJ; 3-hydroxyacyl-CoA dehydrogenase / enoyl-CoA hydratase / 3-hydroxybutyryl-CoA epimerase / enoyl-CoA isomerase: fadB.
- 5-Methyl-3-oxo-4-hexenoyl-CoA <=> 3-Methylcrotonyl-CoA. 5-Methyl-3-oxo-4-hexenoyl-CoA + CoA <=> 3-Methylcrotonyl-CoA + Acetyl-CoA (R08095, EC 2.3.1.16). Catalysed by acetyl-CoA acyltransferase: fadA, fadI.
- O-Phospho-L-serine <=> 3-Phosphonooxypyruvate. O-Phospho-L-serine + 2-Oxoglutarate <=> 3-Phosphonooxypyruvate + L-Glutamate (R04173, EC 2.6.1.52). Catalysed by phosphoserine aminotransferase: serC (K0I62_09915).
- 2,3,4,5-Tetrahydrodipicolinate <=> (2S,4S)-4-Hydroxy-2,3,4,5-tetrahydrodipicolinate. 2,3,4,5-Tetrahydrodipicolinate + NAD+ + H2O <=> (2S,4S)-4-Hydroxy-2,3,4,5-tetrahydrodipicolinate + NADH + H+ (R04198, EC 1.17.1.8). Catalysed by 4-hydroxy-tetrahydrodipicolinate reductase: dapB (K0I62_14025).
- 2,3,4,5-Tetrahydrodipicolinate <=> (2S,4S)-4-Hydroxy-2,3,4,5-tetrahydrodipicolinate. 2,3,4,5-Tetrahydrodipicolinate + NADP+ + H2O <=> (2S,4S)-4-Hydroxy-2,3,4,5-tetrahydrodipicolinate + NADPH + H+ (R04199, EC 1.17.1.8). Catalysed by 4-hydroxy-tetrahydrodipicolinate reductase: dapB.
- 2,3,4,5-Tetrahydrodipicolinate <=> N-Succinyl-2-L-amino-6-oxoheptanedioate. Succinyl-CoA + 2,3,4,5-Tetrahydrodipicolinate + H2O <=> CoA + N-Succinyl-2-L-amino-6-oxoheptanedioate (R04365, EC 2.3.1.117). Catalysed by 2,3,4,5-tetrahydropyridine-2,6-dicarboxylate N-succinyltransferase: dapD (K0I62_06105).
- N-Succinyl-LL-2,6-diaminoheptanedioate <=> N-Succinyl-2-L-amino-6-oxoheptanedioate. N-Succinyl-LL-2,6-diaminoheptanedioate + 2-Oxoglutarate <=> N-Succinyl-2-L-amino-6-oxoheptanedioate + L-Glutamate (R04475, EC 2.6.1.17). Catalysed by acetylornithine/N-succinyldiaminopimelate aminotransferase: K0I62_02865.
- trans-3-Chloro-2-propene-1-ol <=> trans-3-Chloroallyl aldehyde. trans-3-Chloro-2-propene-1-ol + NAD+ <=> trans-3-Chloroallyl aldehyde + NADH + H+ (R05233, EC 1.1.1.1). Catalysed by S-(hydroxymethyl)glutathione dehydrogenase / alcohol dehydrogenase: K0I62_12000; acetaldehyde dehydrogenase / alcohol dehydrogenase: adhE; alcohol dehydrogenase: yiaY.
- cis-3-Chloro-2-propene-1-ol <=> cis-3-Chloroallyl aldehyde. cis-3-Chloro-2-propene-1-ol + NAD+ <=> cis-3-Chloroallyl aldehyde + NADH + H+ (R05234, EC 1.1.1.1). Catalysed by S-(hydroxymethyl)glutathione dehydrogenase / alcohol dehydrogenase: K0I62_12000; acetaldehyde dehydrogenase / alcohol dehydrogenase: adhE; alcohol dehydrogenase: yiaY.
- Benzoylacetyl-CoA <=> Benzoyl-CoA. Benzoylacetyl-CoA + CoA <=> Benzoyl-CoA + Acetyl-CoA (R05506, EC 2.3.1.16). Catalysed by acetyl-CoA acyltransferase: fadA, fadI.
- 1-Hydroxymethylnaphthalene <=> 1-Naphthaldehyde. 1-Hydroxymethylnaphthalene + NAD+ <=> 1-Naphthaldehyde + NADH + H+ (R06917, EC 1.1.1.1). Catalysed by S-(hydroxymethyl)glutathione dehydrogenase / alcohol dehydrogenase: K0I62_12000; acetaldehyde dehydrogenase / alcohol dehydrogenase: adhE; alcohol dehydrogenase: yiaY.
- (2-Naphthyl)methanol <=> 2-Naphthaldehyde. (2-Naphthyl)methanol + NAD+ <=> 2-Naphthaldehyde + NADH + H+ (R06927, EC 1.1.1.1). Catalysed by S-(hydroxymethyl)glutathione dehydrogenase / alcohol dehydrogenase: K0I62_12000; acetaldehyde dehydrogenase / alcohol dehydrogenase: adhE; alcohol dehydrogenase: yiaY.
- 2-Phenylacetamide <=> Phenylacetic acid. 2-Phenylacetamide + H2O <=> Phenylacetic acid + Ammonia (R02540, EC 3.5.1.4). Catalysed by amidase: K0I62_02240.
- Benzamide <=> Benzoate. Benzamide + H2O <=> Benzoate + Ammonia (R05590, EC 3.5.1.4). Catalysed by amidase: K0I62_02240.
- 3,24-Dioxocholest-4-en-26-oyl-CoA <=> 3-Oxochol-4-en-24-oyl-CoA. 3,24-Dioxocholest-4-en-26-oyl-CoA + CoA <=> 3-Oxochol-4-en-24-oyl-CoA + Propanoyl-CoA (R13467, EC 2.3.1.16). Catalysed by acetyl-CoA acyltransferase: fadA, fadI.
- 3,22-Dioxochol-4-en-24-oyl-CoA <=> 3-Oxopregnene-20-carboxyl-CoA. 3,22-Dioxochol-4-en-24-oyl-CoA + CoA <=> 3-Oxopregnene-20-carboxyl-CoA + Acetyl-CoA (R13471, EC 2.3.1.16). Catalysed by acetyl-CoA acyltransferase: fadA, fadI.
- 3-[(3aS,4S,5R,7aS)-5-Hydroxy-7a-methyl-1-oxooctahydro-1H-inden-4-yl]-3-oxopropanoyl-CoA <=> (3aS,4S,5R,7aS)-5-Hydroxy-7a-methyl-1-oxooctahydro-1H-indene-4-carboxyl-CoA + Acetyl-CoA. 3-[(3aS,4S,5R,7aS)-5-Hydroxy-7a-methyl-1-oxooctahydro-1H-inden-4-yl]-3-oxopropanoyl-CoA + CoA <=> (3aS,4S,5R,7aS)-5-Hydroxy-7a-methyl-1-oxooctahydro-1H-indene-4-carboxyl-CoA + Acetyl-CoA (R13479, EC 2.3.1.16). Catalysed by acetyl-CoA acyltransferase: fadA, fadI.
- 9-Carboxy-6-methyl-3,7-dioxononanoyl-CoA <=> 7-Carboxy-4-methyl-5-oxoheptanoyl-CoA. 9-Carboxy-6-methyl-3,7-dioxononanoyl-CoA + CoA <=> 7-Carboxy-4-methyl-5-oxoheptanoyl-CoA + Acetyl-CoA (R13483, EC 2.3.1.16). Catalysed by acetyl-CoA acyltransferase: fadA, fadI.

[Other genes on the map]
- fdx (K0I62_07955): ferredoxin, 2Fe-2S [K04755]

[Modules complete in this genome]
- Pentose phosphate pathway (Pentose phosphate cycle) (M00004)
- Pentose phosphate pathway, oxidative phase, glucose-6P => ribulose-5P (M00006)
- Pentose phosphate pathway, non-oxidative phase, fructose-6P => ribose-5P (M00007)
- Entner-Doudoroff pathway, glucose-6P => glyceraldehyde-3P + pyruvate (M00008)
- Assimilatory sulfate reduction, sulfate => H2S (M00176)
- Dissimilatory nitrate reduction, nitrate => ammonia (M00530)
- Phosphate acetyltransferase-acetate kinase pathway, acetyl-CoA => acetate (M00579)
- CAM (Crassulacean acid metabolism), dark (M00168)
- Methylcitrate cycle (M00982)

[Related pathways]
- Glycolysis / Gluconeogenesis; Citrate cycle (TCA cycle); Pentose phosphate pathway; Fructose and mannose metabolism; Ascorbate and aldarate metabolism; Purine metabolism; Glycine, serine and threonine metabolism; Lysine biosynthesis; Lysine degradation; Tyrosine metabolism; Phenylalanine metabolism; Chlorocyclohexane and chlorobenzene degradation; Benzoate degradation; Fluorobenzoate degradation; Inositol phosphate metabolism; Pyruvate metabolism; Toluene degradation; Chloroalkane and chloroalkene degradation; Naphthalene degradation; Aminobenzoate degradation; Glyoxylate and dicarboxylate metabolism; Nitrotoluene degradation; Styrene degradation; Methane metabolism; Carbon fixation by Calvin cycle; Other carbon fixation pathways; Vitamin B6 metabolism; Nicotinate and nicotinamide metabolism; Pinene, camphor and geraniol degradation; Nitrogen metabolism; Sulfur metabolism; Caprolactam degradation
